Pathway: RNA polymerase - Streptococcus pyogenes MGAS15252 (serotype M59)
KEGG pathway stg03020
Organism: Streptococcus pyogenes MGAS15252 (serotype M59) (Prokaryotes > Bacteria > Bacilli > Streptococcus)
The steps and any description are KEGG's general ones. This genome's genes are matched to them by orthology.
Class: Genetic Information Processing > Transcription

Genes:
* rpoB (MGAS15252_0117): DNA-directed RNA polymerase beta subunit RpoB [K03043; EC 2.7.7.6]
* rpoC (MGAS15252_0118): DNA-directed RNA polymerase beta prime subunit RpoC [K03046; EC 2.7.7.6]
* rpoA (MGAS15252_0090): DNA-directed RNA polymerase alpha subunit RpoA [K03040; EC 2.7.7.6]
* rpoZ (MGAS15252_1236): DNA-directed RNA polymerase omega subunit RpoZ [K03060; EC 2.7.7.6]
* rpoE (MGAS15252_1455): DNA-directed RNA polymerase delta subunit RpoE [K03048]
